Pathway: Metabolic pathways - Brevibacterium spongiae (part 3 of 7)
KEGG pathway bspo01100
Organism: Brevibacterium spongiae (Prokaryotes > Bacteria > Actinomycetota > Brevibacterium)
The steps and any description are KEGG's general ones. This genome's genes are matched to them by orthology.

[Pentose phosphate pathway (Pentose phosphate cycle) (module M00004, partly present)]
3. 6-Phospho-D-gluconate <=> D-Ribulose 5-phosphate. 6-Phospho-D-gluconate + NADP+ <=> D-Ribulose 5-phosphate + CO2 + NADPH + H+ (R01528, EC 1.1.1.44). Catalysed by 6-phosphogluconate dehydrogenase: gndA (L1F31_13425). Alternatively: 6-Phospho-D-gluconate + NAD+ <=> D-Ribulose 5-phosphate + CO2 + NADH + H+ (R10221, EC 1.1.1.343). Catalysed by 6-phosphogluconate dehydrogenase: gndA.
4. D-Ribulose 5-phosphate <=> D-Xylulose 5-phosphate. Reaction R01529 (rpe), as in step 4 of module M00007.
5. From the product of step 3: D-Ribulose 5-phosphate <=> D-Ribose 5-phosphate. Reaction R01056 (L1F31_08485), as in step 5 of module M00007.
6. D-Ribose 5-phosphate + D-Xylulose 5-phosphate <=> Sedoheptulose 7-phosphate + D-Glyceraldehyde 3-phosphate. Reaction R01641 (tkt), as in step 3 of module M00007.
7. Sedoheptulose 7-phosphate + D-Glyceraldehyde 3-phosphate <=> D-Erythrose 4-phosphate + D-Fructose 6-phosphate. Reaction R08575 (tal), as in step 2 of module M00007.
8. D-Erythrose 4-phosphate + D-Xylulose 5-phosphate <=> D-Fructose 6-phosphate + D-Glyceraldehyde 3-phosphate. Reaction R01067 (tkt), as in step 1 of module M00007.
9. D-Fructose 6-phosphate <=> alpha-D-Glucose 6-phosphate. Reaction R13199 (L1F31_09875), as in step 2 of module M00001.
10. alpha-D-Glucose 6-phosphate <=> beta-D-Glucose 6-phosphate (R02739, EC 5.3.1.9). Catalysed by glucose-6-phosphate isomerase: L1F31_09875.

[Riboflavin biosynthesis, plants and bacteria, GTP => riboflavin/FMN/FAD (module M00125, partly present)]
1. GTP <=> 2,5-Diamino-6-(5-phospho-D-ribosylamino)pyrimidin-4(3H)-one. GTP + 4 H2O <=> Formate + 2,5-Diamino-6-(5-phospho-D-ribosylamino)pyrimidin-4(3H)-one + 2 Orthophosphate (R00425, EC 3.5.4.25). Catalysed by 3,4-dihydroxy 2-butanone 4-phosphate synthase / GTP cyclohydrolase II: ribA (L1F31_16555).
2. 2,5-Diamino-6-(5-phospho-D-ribosylamino)pyrimidin-4(3H)-one <=> 5-Amino-6-(5'-phosphoribosylamino)uracil. 2,5-Diamino-6-(5-phospho-D-ribosylamino)pyrimidin-4(3H)-one + H2O <=> 5-Amino-6-(5'-phosphoribosylamino)uracil + Ammonia (R03459, EC 3.5.4.26). Catalysed by diaminohydroxyphosphoribosylaminopyrimidine deaminase / 5-amino-6-(5-phosphoribosylamino)uracil reductase: ribD (L1F31_16545).
3. 5-Amino-6-(5'-phosphoribosylamino)uracil <=> 5-Amino-6-(5'-phospho-D-ribitylamino)uracil. 5-Amino-6-(5'-phospho-D-ribitylamino)uracil + NADP+ <=> 5-Amino-6-(5'-phosphoribosylamino)uracil + NADPH + H+ (R03458, EC 1.1.1.193). Catalysed by diaminohydroxyphosphoribosylaminopyrimidine deaminase / 5-amino-6-(5-phosphoribosylamino)uracil reductase: ribD.
4. 5-Amino-6-(5'-phospho-D-ribitylamino)uracil <=> 5-Amino-6-(1-D-ribitylamino)uracil. Reaction R07280. No gene is listed for this step.
5. New starting compound: D-Ribulose 5-phosphate <=> L-3,4-Dihydroxybutan-2-one 4-phosphate. D-Ribulose 5-phosphate <=> L-3,4-Dihydroxybutan-2-one 4-phosphate + Formate (R07281, EC 4.1.99.12). Catalysed by 3,4-dihydroxy 2-butanone 4-phosphate synthase / GTP cyclohydrolase II: ribA.
6. 5-Amino-6-(1-D-ribitylamino)uracil + L-3,4-Dihydroxybutan-2-one 4-phosphate <=> 6,7-Dimethyl-8-(D-ribityl)lumazine. 5-Amino-6-(1-D-ribitylamino)uracil + L-3,4-Dihydroxybutan-2-one 4-phosphate <=> 6,7-Dimethyl-8-(D-ribityl)lumazine + 2 H2O + Orthophosphate (R04457, EC 2.5.1.78). Catalysed by 6,7-dimethyl-8-ribityllumazine synthase: ribH (L1F31_16560).
7. 6,7-Dimethyl-8-(D-ribityl)lumazine <=> Riboflavin. 2 6,7-Dimethyl-8-(D-ribityl)lumazine <=> Riboflavin + 5-Amino-6-(1-D-ribitylamino)uracil (R00066, EC 2.5.1.9). Catalysed by riboflavin synthase: L1F31_16550.
8. Riboflavin <=> FMN. ATP + Riboflavin <=> ADP + FMN (R00549, EC 2.7.1.26). Catalysed by riboflavin kinase / FMN adenylyltransferase: L1F31_11960.
9. FMN <=> FAD. ATP + FMN <=> Diphosphate + FAD (R00161, EC 2.7.7.2). Catalysed by riboflavin kinase / FMN adenylyltransferase: L1F31_11960.

[Leucine degradation, leucine => acetoacetate + acetyl-CoA (module M00036, partly present)]
1. L-Leucine <=> 4-Methyl-2-oxopentanoate. L-Leucine + 2-Oxoglutarate <=> 4-Methyl-2-oxopentanoate + L-Glutamate (R01090, EC 2.6.1.42). Catalysed by branched-chain amino acid aminotransferase: L1F31_12475.
2. 4-Methyl-2-oxopentanoate + Enzyme N6-(lipoyl)lysine => [Dihydrolipoyllysine-residue (2-methylpropanoyl)transferase] S-(3-methylbutanoyl)dihydrolipoyllysine. 4-Methyl-2-oxopentanoate + Thiamin diphosphate <=> 3-Methyl-1-hydroxybutyl-ThPP + CO2 (R07601, EC 1.2.4.4). Catalysed by 2-oxoisovalerate dehydrogenase E1 component subunit alpha: pdhA (L1F31_00575), pdhA (L1F31_17635); 2-oxoisovalerate dehydrogenase E1 component subunit beta: L1F31_00570, L1F31_17630. Then: 3-Methyl-1-hydroxybutyl-ThPP + Enzyme N6-(lipoyl)lysine <=> [Dihydrolipoyllysine-residue (2-methylpropanoyl)transferase] S-(3-methylbutanoyl)dihydrolipoyllysine + Thiamin diphosphate (R07602, EC 1.2.4.4). Catalysed by 2-oxoisovalerate dehydrogenase E1 component subunit alpha: pdhA; 2-oxoisovalerate dehydrogenase E1 component subunit beta: L1F31_00570, L1F31_17630.
3. [Dihydrolipoyllysine-residue (2-methylpropanoyl)transferase] S-(3-methylbutanoyl)dihydrolipoyllysine <=> 3-Methylbutanoyl-CoA + Enzyme N6-(dihydrolipoyl)lysine. 3-Methylbutanoyl-CoA + Enzyme N6-(dihydrolipoyl)lysine <=> CoA + [Dihydrolipoyllysine-residue (2-methylpropanoyl)transferase] S-(3-methylbutanoyl)dihydrolipoyllysine (R04097, EC 2.3.1.168). Catalysed by 2-oxoisovalerate dehydrogenase E2 component (dihydrolipoyl transacylase): L1F31_00565, L1F31_17625.
4. Enzyme N6-(dihydrolipoyl)lysine <=> Enzyme N6-(lipoyl)lysine. Reaction R07618 (lpdA), as in step 6 of module M00009.
5. From the product of step 3: 3-Methylbutanoyl-CoA <=> 3-Methylcrotonyl-CoA. 3-Methylbutanoyl-CoA + FAD <=> 3-Methylcrotonyl-CoA + FADH2 (R04095, EC 1.3.8.7). Catalysed by acyl-CoA dehydrogenase: L1F31_06665, L1F31_11920.
6. 3-Methylcrotonyl-CoA <=> 3-Methylglutaconyl-CoA. ATP + 3-Methylcrotonyl-CoA + HCO3- <=> ADP + Orthophosphate + 3-Methylglutaconyl-CoA (R04138, EC 6.4.1.4). Catalysed by 3-methylcrotonyl-CoA carboxylase alpha subunit: L1F31_05170; 3-methylcrotonyl-CoA carboxylase beta subunit: L1F31_05165.
7. 3-Methylglutaconyl-CoA <=> (S)-3-Hydroxy-3-methylglutaryl-CoA. Reaction R02085. No gene is listed for this step.
8. (S)-3-Hydroxy-3-methylglutaryl-CoA <=> Acetoacetate. (S)-3-Hydroxy-3-methylglutaryl-CoA <=> Acetyl-CoA + Acetoacetate (R01360, EC 4.1.3.4). Catalysed by hydroxymethylglutaryl-CoA lyase: L1F31_01180, L1F31_18055.

[Methionine biosynthesis, aspartate => homoserine => methionine (module M00017, partly present)]
1. L-Aspartate <=> 4-Phospho-L-aspartate. Reaction R00480 (L1F31_04955), as in step 1 of module M00016.
2. 4-Phospho-L-aspartate <=> L-Aspartate 4-semialdehyde. Reaction R02291 (L1F31_04960), as in step 2 of module M00016.
3. L-Aspartate 4-semialdehyde <=> L-Homoserine. Reaction R01773 (L1F31_08290), as in step 3 of module M00018. Alternatively: Reaction R01775 (L1F31_08290), as in step 3 of module M00018.
4. L-Homoserine <=> O-Succinyl-L-homoserine. Succinyl-CoA + L-Homoserine <=> CoA + O-Succinyl-L-homoserine (R01777, EC 2.3.1.46). Catalysed by homoserine O-acetyltransferase/O-succinyltransferase: L1F31_09665.
5. O-Succinyl-L-homoserine <=> L-Cystathionine. O-Succinyl-L-homoserine + L-Cysteine <=> L-Cystathionine + Succinate (R03260, EC 2.5.1.48). Catalysed by cystathionine gamma-synthase: L1F31_14980, L1F31_16735.
6. From the product of step 3: L-Homoserine <=> O-Phospho-L-homoserine. Reaction R01771 (thrB), as in step 4 of module M00018.
7. O-Phospho-L-homoserine <=> L-Cystathionine. Reaction R13363. No gene is listed for this step.
8. L-Cystathionine <=> L-Homocysteine. Reaction R01286. No gene is listed for this step.
9. L-Homocysteine <=> L-Methionine. 5-Methyltetrahydropteroyltri-L-glutamate + L-Homocysteine <=> Tetrahydropteroyltri-L-glutamate + L-Methionine (R04405, EC 2.1.1.14). Catalysed by 5-methyltetrahydropteroyltriglutamate--homocysteine methyltransferase: L1F31_03635, metE (L1F31_05710).

[Heme biosynthesis, plants and bacteria, glutamate => heme (module M00121, partly present)]
1. L-Glutamate <=> L-Glutamyl-tRNA(Glu). tRNA(Glu) + L-Glutamate + ATP <=> L-Glutamyl-tRNA(Glu) + Diphosphate + AMP (R05578, EC 6.1.1.17). Catalysed by glutamyl-tRNA synthetase: gluQRS (L1F31_08890), gltX (L1F31_12410).
2. L-Glutamyl-tRNA(Glu) <=> (S)-4-Amino-5-oxopentanoate. L-Glutamyl-tRNA(Glu) + NADPH + H+ <=> (S)-4-Amino-5-oxopentanoate + tRNA(Glu) + NADP+ (R04109, EC 1.2.1.70). Catalysed by glutamyl-tRNA reductase: hemA (L1F31_05560).
3. (S)-4-Amino-5-oxopentanoate <=> 5-Aminolevulinate. 5-Aminolevulinate <=> (S)-4-Amino-5-oxopentanoate (R02272, EC 5.4.3.8). Catalysed by glutamate-1-semialdehyde 2,1-aminomutase: hemL (L1F31_05580).
4. 5-Aminolevulinate <=> Porphobilinogen. 2 5-Aminolevulinate <=> Porphobilinogen + 2 H2O (R00036, EC 4.2.1.24). Catalysed by porphobilinogen synthase: hemB (L1F31_05570).
5. Porphobilinogen <=> Hydroxymethylbilane. Reaction R00084. No gene is listed for this step.
6. Hydroxymethylbilane <=> Uroporphyrinogen III. Hydroxymethylbilane <=> Uroporphyrinogen III + H2O (R03165, EC 4.2.1.75). Catalysed by uroporphyrinogen-III synthase: L1F31_18375; uroporphyrinogen III methyltransferase / synthase: L1F31_05565.
7. Uroporphyrinogen III <=> Coproporphyrinogen III. Uroporphyrinogen III <=> Coproporphyrinogen III + 4 CO2 (R03197, EC 4.1.1.37). Catalysed by uroporphyrinogen decarboxylase: hemE (L1F31_10655).
8. Coproporphyrinogen III <=> Protoporphyrinogen IX. Reaction R03220 or R06895. No gene is listed for this step.
9. Protoporphyrinogen IX <=> Protoporphyrin. Protoporphyrinogen IX + 3 Oxygen <=> Protoporphyrin + 3 Hydrogen peroxide (R03222, EC 1.3.3.4). Catalysed by protoporphyrinogen/coproporphyrinogen III oxidase: hemG (L1F31_10650).
10. Protoporphyrin <=> Heme. Protoporphyrin + Fe2+ <=> Heme + 2 H+ (R00310, EC 4.98.1.1). Catalysed by protoporphyrin/coproporphyrin ferrochelatase: L1F31_10750.

[Reductive citrate cycle (Arnon-Buchanan cycle) (module M00173, partly present)]
1. Acetyl-CoA <=> Pyruvate. Reaction R01196 or R10866. No gene is listed for this step.
2. Pyruvate <=> Phosphoenolpyruvate. ATP + Pyruvate + H2O <=> AMP + Phosphoenolpyruvate + Orthophosphate (R00199, EC 2.7.9.2). Catalysed by pyruvate, water dikinase: L1F31_06745, L1F31_06750.
3. Phosphoenolpyruvate <=> Oxaloacetate. Reaction R00345. No gene is listed for this step.
* Alternative to steps 2-3: Pyruvate <=> Oxaloacetate. ATP + Pyruvate + HCO3- <=> ADP + Orthophosphate + Oxaloacetate (R00344, EC 6.4.1.1). Catalysed by pyruvate carboxylase: L1F31_09295.
4. Oxaloacetate <=> (S)-Malate. Reaction R00342. No gene is listed for this step.
5. (S)-Malate <=> Fumarate. Reaction R01082 (L1F31_01530, L1F31_07405), as in step 9 of module M00009.
6. Fumarate <=> Succinate. Reaction R02164 (L1F31_02680, sdhA, L1F31_13120, sdhC, L1F31_13110), as in step 8 of module M00009.
7. Succinate <=> Succinyl-CoA. Reaction R00405 (sucD, sucC), as in step 7 of module M00009.
8. Succinyl-CoA <=> 2-Oxoglutarate. Reaction R01197. No gene is listed for this step.
9. 2-Oxoglutarate <=> Isocitrate. Reaction R00267 (L1F31_07930), as in step 3 of module M00009.
10. Isocitrate <=> cis-Aconitate. Reaction R01900 (L1F31_03930, acnA), as in step 2 of module M00009.
11. cis-Aconitate <=> Citrate. Reaction R01325 (L1F31_03930, acnA), as in step 2 of module M00009.
12. Citrate <=> (3S)-Citryl-CoA. Reaction R01322. No gene is listed for this step.
13. (3S)-Citryl-CoA <=> Oxaloacetate + Acetyl-CoA. Reaction R00354. No gene is listed for this step.

[Heme biosynthesis, bacteria, glutamyl-tRNA => coproporphyrin III => heme (module M00926, partly present)]
1. L-Glutamyl-tRNA(Glu) <=> (S)-4-Amino-5-oxopentanoate. Reaction R04109 (hemA), as in step 2 of module M00121.
2. (S)-4-Amino-5-oxopentanoate <=> 5-Aminolevulinate. Reaction R02272 (hemL), as in step 3 of module M00121.
3. 5-Aminolevulinate <=> Porphobilinogen. Reaction R00036 (hemB), as in step 4 of module M00121.
4. Porphobilinogen <=> Hydroxymethylbilane. Reaction R00084. No gene is listed for this step.
5. Hydroxymethylbilane <=> Uroporphyrinogen III. Reaction R03165 (L1F31_18375, L1F31_05565), as in step 6 of module M00121.
6. Uroporphyrinogen III <=> Coproporphyrinogen III. Reaction R03197 (hemE), as in step 7 of module M00121.
7. Coproporphyrinogen III <=> Coproporphyrin III. Coproporphyrinogen III + 3 Oxygen <=> Coproporphyrin III + 3 Hydrogen peroxide (R04178, EC 1.3.3.15). Catalysed by protoporphyrinogen/coproporphyrinogen III oxidase: hemG.
8. Coproporphyrin III <=> Fe-coproporphyrin III. Fe-coproporphyrin III + 2 H+ <=> Coproporphyrin III + Fe2+ (R11329, EC 4.99.1.9). Catalysed by protoporphyrin/coproporphyrin ferrochelatase: L1F31_10750.
9. Fe-coproporphyrin III <=> Heme. Fe-coproporphyrin III + 2 Hydrogen peroxide <=> Heme + 2 CO2 + 4 H2O (R11522, EC 1.3.98.5). Catalysed by hydrogen peroxide-dependent heme synthase: L1F31_10645.

[Menaquinone biosynthesis, chorismate (+ polyprenyl-PP) => menaquinol (module M00116, partly present)]
1. Chorismate <=> Isochorismate (R01717, EC 5.4.4.2). Catalysed by menaquinone-specific isochorismate synthase: L1F31_05655.
2. Isochorismate <=> 2-Succinyl-5-enolpyruvyl-6-hydroxy-3-cyclohexene-1-carboxylate. Isochorismate + 2-Oxoglutarate <=> 2-Succinyl-5-enolpyruvyl-6-hydroxy-3-cyclohexene-1-carboxylate + CO2 (R08165, EC 2.2.1.9). Catalysed by 2-succinyl-5-enolpyruvyl-6-hydroxy-3-cyclohexene-1-carboxylate synthase: menD (L1F31_05650).
3. 2-Succinyl-5-enolpyruvyl-6-hydroxy-3-cyclohexene-1-carboxylate <=> (1R,6R)-6-Hydroxy-2-succinylcyclohexa-2,4-diene-1-carboxylate. Reaction R08166. No gene is listed for this step.
4. (1R,6R)-6-Hydroxy-2-succinylcyclohexa-2,4-diene-1-carboxylate <=> 2-Succinylbenzoate. 2-Succinylbenzoate + H2O <=> (1R,6R)-6-Hydroxy-2-succinylcyclohexa-2,4-diene-1-carboxylate (R04031, EC 4.2.1.113). Catalysed by o-succinylbenzoate synthase: L1F31_05635, menC (L1F31_17355).
5. 2-Succinylbenzoate <=> 2-Succinylbenzoyl-CoA. ATP + 2-Succinylbenzoate + CoA <=> AMP + Diphosphate + 2-Succinylbenzoyl-CoA (R04030, EC 6.2.1.26). Catalysed by o-succinylbenzoate---CoA ligase: L1F31_05625.
6. 2-Succinylbenzoyl-CoA <=> 1,4-Dihydroxy-2-naphthoyl-CoA. 2-Succinylbenzoyl-CoA <=> 1,4-Dihydroxy-2-naphthoyl-CoA + H2O (R07263, EC 4.1.3.36). Catalysed by naphthoate synthase: L1F31_05630.
7. 1,4-Dihydroxy-2-naphthoyl-CoA <=> 1,4-Dihydroxy-2-naphthoate. Reaction R07262. No gene is listed for this step.
8. 1,4-Dihydroxy-2-naphthoate + all-trans-Polyprenyl diphosphate <=> Demethylmenaquinol. all-trans-Polyprenyl diphosphate + 1,4-Dihydroxy-2-naphthoate <=> Demethylmenaquinol + Diphosphate + CO2 (R10757, EC 2.5.1.74). Catalysed by 1,4-dihydroxy-2-naphthoate polyprenyltransferase: L1F31_05620.
9. Demethylmenaquinol <=> Menaquinol. Demethylmenaquinol + S-Adenosyl-L-methionine <=> Menaquinol + S-Adenosyl-L-homocysteine (R09736, EC 2.1.1.163). Catalysed by demethylmenaquinone methyltransferase / 2-methoxy-6-polyprenyl-1,4-benzoquinol methylase: L1F31_05660.

[Phenylacetate degradation, phenylaxetate => acetyl-CoA/succinyl-CoA (module M00878, partly present)]
1. Phenylacetic acid <=> Phenylacetyl-CoA. ATP + Phenylacetic acid + CoA <=> AMP + Diphosphate + Phenylacetyl-CoA (R02539, EC 6.2.1.30). Catalysed by phenylacetate-CoA ligase: paaF (L1F31_00840).
2. Phenylacetyl-CoA <=> 2-(1,2-Epoxy-1,2-dihydrophenyl)acetyl-CoA. Phenylacetyl-CoA + Oxygen + NADPH + H+ <=> 2-(1,2-Epoxy-1,2-dihydrophenyl)acetyl-CoA + H2O + NADP+ (R09838, EC 1.14.13.149). Catalysed by ring-1,2-phenylacetyl-CoA epoxidase subunit PaaA: paaA (L1F31_00850); ring-1,2-phenylacetyl-CoA epoxidase subunit PaaB: paaB (L1F31_00855); ring-1,2-phenylacetyl-CoA epoxidase subunit PaaC: paaC (L1F31_00860); ring-1,2-phenylacetyl-CoA epoxidase subunit PaaD: paaJ (L1F31_00865); ring-1,2-phenylacetyl-CoA epoxidase subunit PaaE: paaK (L1F31_00870).
3. 2-(1,2-Epoxy-1,2-dihydrophenyl)acetyl-CoA <=> 2-Oxepin-2(3H)-ylideneacetyl-CoA. Reaction R09837. No gene is listed for this step.
4. 2-Oxepin-2(3H)-ylideneacetyl-CoA <=> 3-Oxo-5,6-dehydrosuberyl-CoA semialdehyde. 2-Oxepin-2(3H)-ylideneacetyl-CoA + H2O <=> 3-Oxo-5,6-dehydrosuberyl-CoA semialdehyde (R09836, EC 3.3.2.12). Catalysed by oxepin-CoA hydrolase / 3-oxo-5,6-dehydrosuberyl-CoA semialdehyde dehydrogenase: paaZ (L1F31_00780).
5. 3-Oxo-5,6-dehydrosuberyl-CoA semialdehyde <=> 3-Oxo-5,6-dehydrosuberyl-CoA. 3-Oxo-5,6-dehydrosuberyl-CoA semialdehyde + NADP+ + H2O <=> 3-Oxo-5,6-dehydrosuberyl-CoA + NADPH + H+ (R09820, EC 1.2.1.91). Catalysed by oxepin-CoA hydrolase / 3-oxo-5,6-dehydrosuberyl-CoA semialdehyde dehydrogenase: paaZ.
6. 3-Oxo-5,6-dehydrosuberyl-CoA <=> 5-Carboxy-2-pentenoyl-CoA. Reaction R09839. No gene is listed for this step.
7. 5-Carboxy-2-pentenoyl-CoA <=> (3S)-3-Hydroxyadipyl-CoA. 5-Carboxy-2-pentenoyl-CoA + H2O <=> (3S)-3-Hydroxyadipyl-CoA (R06942, EC 4.2.1.17). Catalysed by enoyl-CoA hydratase: L1F31_06205; 3-hydroxyacyl-CoA dehydrogenase / enoyl-CoA hydratase / 3-hydroxybutyryl-CoA epimerase: L1F31_05150.
8. (3S)-3-Hydroxyadipyl-CoA <=> 3-Oxoadipyl-CoA. (3S)-3-Hydroxyadipyl-CoA + NAD+ <=> 3-Oxoadipyl-CoA + NADH + H+ (R06941, EC 1.1.1.157, 1.1.1.35). Catalysed by 3-hydroxybutyryl-CoA dehydrogenase: L1F31_00885, L1F31_09305; 3-hydroxyacyl-CoA dehydrogenase / enoyl-CoA hydratase / 3-hydroxybutyryl-CoA epimerase: L1F31_05150.
9. 3-Oxoadipyl-CoA <=> Succinyl-CoA. Succinyl-CoA + Acetyl-CoA <=> CoA + 3-Oxoadipyl-CoA (R00829, EC 2.3.1.16). Catalysed by acetyl-CoA acyltransferase: L1F31_11050.

[Shikimate pathway, phosphoenolpyruvate + erythrose-4P => chorismate (module M00022, partly present)]
1. Phosphoenolpyruvate + D-Erythrose 4-phosphate <=> 2-Dehydro-3-deoxy-D-arabino-heptonate 7-phosphate. Phosphoenolpyruvate + D-Erythrose 4-phosphate + H2O <=> 2-Dehydro-3-deoxy-D-arabino-heptonate 7-phosphate + Orthophosphate (R01826, EC 2.5.1.54). Catalysed by 3-deoxy-7-phosphoheptulonate synthase: L1F31_10980.
2. 2-Dehydro-3-deoxy-D-arabino-heptonate 7-phosphate <=> 3-Dehydroquinate. 2-Dehydro-3-deoxy-D-arabino-heptonate 7-phosphate <=> 3-Dehydroquinate + Orthophosphate (R03083, EC 4.2.3.4). Catalysed by 3-dehydroquinate synthase: aroB (L1F31_10175).
3. 3-Dehydroquinate <=> 3-Dehydroshikimate. 3-Dehydroquinate <=> 3-Dehydroshikimate + H2O (R03084, EC 4.2.1.10). Catalysed by 3-dehydroquinate dehydratase I: L1F31_17415; 3-dehydroquinate dehydratase II: aroQ (L1F31_15920).
4. 3-Dehydroshikimate <=> Shikimate. Reaction R02413. No gene is listed for this step.
5. Shikimate <=> Shikimate 3-phosphate. ATP + Shikimate <=> ADP + Shikimate 3-phosphate (R02412, EC 2.7.1.71). Catalysed by shikimate kinase: L1F31_10180.
6. Shikimate 3-phosphate <=> 5-O-(1-Carboxyvinyl)-3-phosphoshikimate. Phosphoenolpyruvate + Shikimate 3-phosphate <=> Orthophosphate + 5-O-(1-Carboxyvinyl)-3-phosphoshikimate (R03460, EC 2.5.1.19). Catalysed by 3-phosphoshikimate 1-carboxyvinyltransferase: aroA (L1F31_08210).
7. 5-O-(1-Carboxyvinyl)-3-phosphoshikimate <=> Chorismate. 5-O-(1-Carboxyvinyl)-3-phosphoshikimate <=> Chorismate + Orthophosphate (R01714, EC 4.2.3.5). Catalysed by chorismate synthase: aroC (L1F31_10185).

[Tryptophan biosynthesis, chorismate => tryptophan (module M00023, partly present)]
1. Chorismate <=> Anthranilate. Chorismate + Ammonia <=> Anthranilate + Pyruvate + H2O (R00985, EC 4.1.3.27). Catalysed by anthranilate synthase component I: trpE (L1F31_10040). Alternatively: Chorismate + L-Glutamine <=> Anthranilate + Pyruvate + L-Glutamate (R00986, EC 4.1.3.27). Catalysed by anthranilate synthase component I: trpE.
2. Anthranilate <=> N-(5-Phospho-D-ribosyl)anthranilate. N-(5-Phospho-D-ribosyl)anthranilate + Diphosphate <=> Anthranilate + 5-Phospho-alpha-D-ribose 1-diphosphate (R01073, EC 2.4.2.18). Catalysed by anthranilate phosphoribosyltransferase: trpD (L1F31_09260).
3. N-(5-Phospho-D-ribosyl)anthranilate <=> 1-(2-Carboxyphenylamino)-1-deoxy-D-ribulose 5-phosphate (R03509, EC 5.3.1.24). Catalysed by phosphoribosyl isomerase A: priA.
4. 1-(2-Carboxyphenylamino)-1-deoxy-D-ribulose 5-phosphate <=> Indoleglycerol phosphate. 1-(2-Carboxyphenylamino)-1-deoxy-D-ribulose 5-phosphate <=> Indoleglycerol phosphate + CO2 + H2O (R03508, EC 4.1.1.48). Catalysed by indole-3-glycerol phosphate synthase: trpC (L1F31_10025).
5. Indoleglycerol phosphate <=> L-Tryptophan. L-Serine + Indoleglycerol phosphate <=> L-Tryptophan + D-Glyceraldehyde 3-phosphate + H2O (R02722, EC 4.2.1.20). Catalysed by tryptophan synthase alpha chain: trpA (L1F31_10015); tryptophan synthase beta chain: trpB (L1F31_10020).

[De novo pyrimidine biosynthesis, glutamine (+ PRPP) => UMP (module M00051, partly present)]
1. L-Glutamine <=> Carbamoyl phosphate. 2 ATP + L-Glutamine + HCO3- + H2O <=> 2 ADP + Orthophosphate + L-Glutamate + Carbamoyl phosphate (R00575, EC 6.3.5.5). Catalysed by carbamoyl-phosphate synthase large subunit: carB (L1F31_10135), L1F31_17005; carbamoyl-phosphate synthase small subunit: carA (L1F31_10140).
2. Carbamoyl phosphate <=> N-Carbamoyl-L-aspartate. Carbamoyl phosphate + L-Aspartate <=> Orthophosphate + N-Carbamoyl-L-aspartate (R01397, EC 2.1.3.2). Catalysed by aspartate carbamoyltransferase catalytic subunit: L1F31_10155.
3. N-Carbamoyl-L-aspartate <=> (S)-Dihydroorotate. (S)-Dihydroorotate + H2O <=> N-Carbamoyl-L-aspartate (R01993, EC 3.5.2.3). Catalysed by dihydroorotase: L1F31_10150.
4. (S)-Dihydroorotate <=> Orotate. (S)-Dihydroorotate + Quinone <=> Orotate + Hydroquinone (R01868, EC 1.3.5.2). Catalysed by dihydroorotate dehydrogenase: L1F31_09170.
5. Orotate + 5-Phospho-alpha-D-ribose 1-diphosphate <=> Orotidine 5'-phosphate. Orotidine 5'-phosphate + Diphosphate <=> Orotate + 5-Phospho-alpha-D-ribose 1-diphosphate (R01870, EC 2.4.2.10). Catalysed by orotate phosphoribosyltransferase: pyrE (L1F31_17045).
6. Orotidine 5'-phosphate <=> UMP. Orotidine 5'-phosphate <=> UMP + CO2 (R00965, EC 4.1.1.23). Catalysed by orotidine-5'-phosphate decarboxylase: pyrF (L1F31_10130).

[Thiamine biosynthesis, prokaryotes, AIR (+ DXP/glycine) => TMP/TPP (module M00895, partly present)]
1. Sulfur-carrier protein <=> Adenylyl-[sulfur-carrier protein]. Reaction R07459. No gene is listed for this step.
2. Adenylyl-[sulfur-carrier protein] <=> Thiocarboxy-[sulfur-carrier protein]. Reaction R07461. No gene is listed for this step.
3. New starting compound: Glycine <=> Iminoglycine. Glycine + Oxygen <=> Iminoglycine + Hydrogen peroxide (R07463, EC 1.4.3.19). Catalysed by glycine oxidase: thiO (L1F31_07660).
4. 1-Deoxy-D-xylulose 5-phosphate + Iminoglycine + Thiocarboxy-[sulfur-carrier protein] <=> 2-[(2R,5Z)-2-Carboxy-4-methylthiazol-5(2H)-ylidene]ethyl phosphate. 1-Deoxy-D-xylulose 5-phosphate + Iminoglycine + Thiocarboxy-[sulfur-carrier protein] <=> 2-[(2R,5Z)-2-Carboxy-4-methylthiazol-5(2H)-ylidene]ethyl phosphate + Sulfur-carrier protein + 2 H2O (R10247, EC 2.8.1.10). Catalysed by thiazole synthase: L1F31_07650.
5. 2-[(2R,5Z)-2-Carboxy-4-methylthiazol-5(2H)-ylidene]ethyl phosphate <=> 2-(2-Carboxy-4-methylthiazol-5-yl)ethyl phosphate. Reaction R09977. No gene is listed for this step.
6. New starting compound: Aminoimidazole ribotide <=> 4-Amino-2-methyl-5-(phosphooxymethyl)pyrimidine. Aminoimidazole ribotide + S-Adenosyl-L-methionine <=> 4-Amino-2-methyl-5-(phosphooxymethyl)pyrimidine + 5'-Deoxyadenosine + L-Methionine + Formate + CO (R03472, EC 4.1.99.17). Catalysed by phosphomethylpyrimidine synthase: thiC (L1F31_02620).
7. 4-Amino-2-methyl-5-(phosphooxymethyl)pyrimidine <=> 4-Amino-5-hydroxymethyl-2-methylpyrimidine diphosphate. Reaction R04509 (thiD), as in step 3 of module M00899.
8. 4-Amino-5-hydroxymethyl-2-methylpyrimidine diphosphate + 2-(2-Carboxy-4-methylthiazol-5-yl)ethyl phosphate <=> Thiamin monophosphate. 4-Amino-5-hydroxymethyl-2-methylpyrimidine diphosphate + 2-(2-Carboxy-4-methylthiazol-5-yl)ethyl phosphate <=> Thiamin monophosphate + Diphosphate + CO2 (R10712, EC 2.5.1.3). Catalysed by thiamine-phosphate pyrophosphorylase: thiE.
9. Thiamin monophosphate <=> Thiamin diphosphate. ATP + Thiamin monophosphate <=> ADP + Thiamin diphosphate (R00617, EC 2.7.4.16). Catalysed by thiamine-monophosphate kinase: thiL (L1F31_12305).

[Glyoxylate cycle (module M00012, partly present)]
1. Acetyl-CoA + Oxaloacetate <=> Citrate. Reaction R00351 (L1F31_05460, L1F31_08010), as in step 1 of module M00009.
2. Citrate <=> cis-Aconitate. Reaction R01325 (L1F31_03930, acnA), as in step 2 of module M00009.
3. cis-Aconitate <=> Isocitrate. Reaction R01900 (L1F31_03930, acnA), as in step 2 of module M00009.
4. Isocitrate <=> Glyoxylate. Isocitrate <=> Succinate + Glyoxylate (R00479, EC 4.1.3.1). Catalysed by isocitrate/methylisocitrate lyase: aceA.
5. Acetyl-CoA + Glyoxylate <=> (S)-Malate. (S)-Malate + CoA <=> Acetyl-CoA + H2O + Glyoxylate (R00472, EC 2.3.3.9). Catalysed by malate synthase: aceB (L1F31_02295), aceB (L1F31_11855).
6. (S)-Malate <=> Oxaloacetate. Reaction R00342. No gene is listed for this step.

[Purine degradation, xanthine => urea (module M00546, partly present)]
1. Xanthine <=> Urate. Reaction R02103 (L1F31_14415, L1F31_14410, L1F31_04485, xdhB, L1F31_14405), as in step 7 of module M00958.
2. Urate <=> 5-Hydroxyisourate. Urate + Oxygen + H2O <=> 5-Hydroxyisourate + Hydrogen peroxide (R02106, EC 1.7.3.3). Catalysed by urate oxidase: pucL (L1F31_04560).
3. 5-Hydroxyisourate <=> 5-Hydroxy-2-oxo-4-ureido-2,5-dihydro-1H-imidazole-5-carboxylate. 5-Hydroxyisourate + H2O <=> 5-Hydroxy-2-oxo-4-ureido-2,5-dihydro-1H-imidazole-5-carboxylate (R06601, EC 3.5.2.17). Catalysed by 5-hydroxyisourate hydrolase: uraH (L1F31_04555).
4. 5-Hydroxy-2-oxo-4-ureido-2,5-dihydro-1H-imidazole-5-carboxylate <=> (S)-Allantoin. 5-Hydroxy-2-oxo-4-ureido-2,5-dihydro-1H-imidazole-5-carboxylate <=> (S)-Allantoin + CO2 (R06604, EC 4.1.1.97). Catalysed by 2-oxo-4-hydroxy-4-carboxy-5-ureidoimidazoline decarboxylase: uraD (L1F31_04550).
5. (S)-Allantoin <=> Allantoate. (S)-Allantoin + H2O <=> Allantoate (R02425, EC 3.5.2.5). Catalysed by allantoinase: allB (L1F31_04530).
6. Allantoate <=> Urea. Reaction R02422. No gene is listed for this step.

[Pyrimidine deoxyribonucleotide biosynthesis, UDP => dTTP (module M00938, partly present)]
1. UDP <=> dUDP. Reaction R02018 (nrdE, nrdF), as in step 7 of module M00053.
2. dUDP <=> dUTP. Reaction R02331 (ndk), as in step 8 of module M00053.
3. dUTP <=> dUMP. dUTP + H2O <=> dUMP + Diphosphate (R02100, EC 3.6.1.23). Catalysed by dUTP diphosphatase: dut (L1F31_10730).
4. dUMP <=> dTMP. 5,10-Methylenetetrahydrofolate + dUMP + NADPH + H+ <=> Tetrahydrofolate + dTMP + NADP+ (R06613, EC 2.1.1.148). Catalysed by thymidylate synthase (FAD): thyX (L1F31_12440).
5. dTMP <=> dTDP. Reaction R02094. No gene is listed for this step.
6. dTDP <=> dTTP. ATP + dTDP <=> ADP + dTTP (R02093, EC 2.7.4.6). Catalysed by nucleoside-diphosphate kinase: ndk.

[NAD biosynthesis, tryptophan => quinolinate => NAD (module M00912, partly present)]
1. L-Tryptophan <=> L-Formylkynurenine. L-Tryptophan + Oxygen <=> L-Formylkynurenine (R00678, EC 1.13.11.11). Catalysed by tryptophan 2,3-dioxygenase: L1F31_15315.
2. L-Formylkynurenine <=> L-Kynurenine. Reaction R01959. No gene is listed for this step.
3. L-Kynurenine <=> 3-Hydroxy-L-kynurenine. Reaction R01960. No gene is listed for this step.
4. 3-Hydroxy-L-kynurenine <=> 3-Hydroxyanthranilate. 3-Hydroxy-L-kynurenine + H2O <=> 3-Hydroxyanthranilate + L-Alanine (R02668, EC 3.7.1.3). Catalysed by kynureninase: kynU (L1F31_17795).
5. 3-Hydroxyanthranilate <=> 2-Amino-3-carboxymuconate semialdehyde. Reaction R02665. No gene is listed for this step.
6. 2-Amino-3-carboxymuconate semialdehyde <=> Quinolinate. Quinolinate + H2O <=> 2-Amino-3-carboxymuconate semialdehyde (R04293). Non-enzymatic.
7. Quinolinate <=> Nicotinate D-ribonucleotide. Reaction R03348 (nadC), as in step 3 of module M00115.
8. Nicotinate D-ribonucleotide <=> Deamino-NAD+. Reaction R03005 (nadD), as in step 4 of module M00115.
9. Deamino-NAD+ <=> NAD+. Reaction R00189 (nadE), as in step 5 of module M00115.

[Pantothenate biosynthesis, valine/L-aspartate => pantothenate (module M00119, partly present)]
1. L-Valine <=> 3-Methyl-2-oxobutanoic acid. Reaction R01214 (L1F31_12475), as in step 5 of module M00019.
2. 3-Methyl-2-oxobutanoic acid <=> 2-Dehydropantoate. 5,10-Methylenetetrahydrofolate + 3-Methyl-2-oxobutanoic acid + H2O <=> Tetrahydrofolate + 2-Dehydropantoate (R01226, EC 2.1.2.11). Catalysed by 3-methyl-2-oxobutanoate hydroxymethyltransferase: panB (L1F31_13750).
3. 2-Dehydropantoate <=> (R)-Pantoate. (R)-Pantoate + NADP+ <=> 2-Dehydropantoate + NADPH + H+ (R02472, EC 1.1.1.169). Catalysed by 2-dehydropantoate 2-reductase: L1F31_07670.
4. New starting compound: L-Aspartate <=> beta-Alanine. Reaction R00489. No gene is listed for this step.
5. (R)-Pantoate + beta-Alanine <=> Pantothenate. ATP + (R)-Pantoate + beta-Alanine <=> AMP + Diphosphate + Pantothenate (R02473, EC 6.3.2.1). Catalysed by pantoate--beta-alanine ligase: panC (L1F31_13745).

[Fatty acid biosynthesis, initiation (module M00082, partly present)]
1. Acetyl-CoA <=> Malonyl-CoA. ATP + Acetyl-CoA + HCO3- <=> ADP + Orthophosphate + Malonyl-CoA (R00742, EC 6.4.1.2). Catalysed by acetyl-CoA/propionyl-CoA/long-chain acyl-CoA carboxylase, biotin carboxylase, biotin carboxyl carrier protein: L1F31_07350, L1F31_12915.
2. Malonyl-CoA <=> Malonyl-[acyl-carrier protein]. Malonyl-CoA + Acyl-carrier protein <=> CoA + Malonyl-[acyl-carrier protein] (R01626, EC 2.3.1.39). Catalysed by [acyl-carrier-protein] S-malonyltransferase: L1F31_08970.
3. From the substrate of step 1: Acetyl-CoA <=> Acetyl-[acyl-carrier protein]. Reaction R01624. No gene is listed for this step.
4. Acetyl-[acyl-carrier protein] + Malonyl-[acyl-carrier protein] <=> Acetoacetyl-[acp]. Acetyl-[acyl-carrier protein] + Malonyl-[acyl-carrier protein] <=> Acetoacetyl-[acp] + CO2 + Acyl-carrier protein (R04355, EC 2.3.1.179). Catalysed by 3-oxoacyl-[acyl-carrier-protein] synthase II: L1F31_00535, L1F31_08955.
* Alternative to steps 3-4: Acetyl-CoA + Malonyl-[acyl-carrier protein] <=> Acetoacetyl-[acp]. Acetyl-CoA + Malonyl-[acyl-carrier protein] <=> Acetoacetyl-[acp] + CoA + CO2 (R10707, EC 2.3.1.180). Catalysed by 3-oxoacyl-[acyl-carrier-protein] synthase III: L1F31_08965.

[Molybdenum cofactor biosynthesis, GTP => molybdenum cofactor (module M00880, partly present)]
1. GTP <=> (8S)-3',8-Cyclo-7,8-dihydroguanosine 5'-triphosphate. GTP + S-Adenosyl-L-methionine + Reduced acceptor <=> (8S)-3',8-Cyclo-7,8-dihydroguanosine 5'-triphosphate + 5'-Deoxyadenosine + L-Methionine + Acceptor (R09394, EC 4.1.99.22). Catalysed by GTP 3',8-cyclase: moaA (L1F31_08825).
2. (8S)-3',8-Cyclo-7,8-dihydroguanosine 5'-triphosphate <=> Precursor Z. (8S)-3',8-Cyclo-7,8-dihydroguanosine 5'-triphosphate + H2O <=> Precursor Z + Diphosphate (R11372, EC 4.6.1.17). Catalysed by cyclic pyranopterin monophosphate synthase: moaC (L1F31_08835).
3. Precursor Z <=> Molybdopterin. Precursor Z + 2 Thiocarboxy-[sulfur-carrier protein] <=> Molybdopterin + 2 Sulfur-carrier protein (R09395, EC 2.8.1.12). Catalysed by molybdopterin synthase catalytic subunit: L1F31_08840.
4. Molybdopterin <=> Adenylated molybdopterin. Reaction R09726. No gene is listed for this step.
5. Adenylated molybdopterin <=> Molybdoenzyme molybdenum cofactor. Adenylated molybdopterin + Molybdate <=> Molybdoenzyme molybdenum cofactor + AMP + H2O (R09735, EC 2.10.1.1). Catalysed by molybdopterin molybdotransferase: L1F31_08810, L1F31_08830.

[Phenylalanine biosynthesis, chorismate => phenylpyruvate => phenylalanine (module M00024, partly present)]
1. Chorismate <=> Prephenate (R01715, EC 5.4.99.5). Catalysed by chorismate mutase: L1F31_08595.
